sci_secondary_model (kaist-sbml/gem): Fatty acid activation
Organism: Streptomyces coelicolor A3(2)
5 reactions and 31 genes.
The model file names no subsystems; reactions are grouped by the subsystem or pathway that their identifiers have in BiGG, VMH, KEGG or MetaCyc, so a group may be only a fragment of its pathway.

1. fatty-acid-CoA ligase (hexadecanoate) (FACOAL160), EC 6.2.1.3
   ATP + CoA + Hexadecanoate (n-C16:0) => AMP + Palmitoyl-CoA (n-C16:0CoA) + Diphosphate  (cytoplasm)
   Genes: (B446_RS31140 or B446_RS17195 or B446_RS16925 or B446_RS28085 or B446_RS12595 or B446_RS13305 or B446_RS27945 or B446_RS03220 or B446_RS17075 or B446_RS04665 or B446_RS29215) or (B446_RS27945 or B446_RS03220 or B446_RS29210) or (B446_RS30225 or B446_RS11125 or B446_RS31140 or B446_RS04095 or B446_RS21500 or B446_RS03220 or B446_RS13190) or (B446_RS31140 or B446_RS01450 or B446_RS33910 or B446_RS17195 or B446_RS32795 or B446_RS16925 or B446_RS28085 or B446_RS33825 or B446_RS32800 or B446_RS23890 or B446_RS12595 or B446_RS01535 or B446_RS13305 or B446_RS27945 or B446_RS00420 or B446_RS03220 or B446_RS34950 or B446_RS04665 or B446_RS08735 or B446_RS18740 or B446_RS29215) or (B446_RS30225 or B446_RS11125 or B446_RS04095 or B446_RS21500 or B446_RS13190) or (B446_RS30225 or B446_RS11125 or B446_RS31140 or B446_RS04095 or B446_RS16925 or B446_RS21500 or B446_RS03220 or B446_RS13190) or (B446_RS31140 or B446_RS17195 or B446_RS16925 or B446_RS03220 or B446_RS04665 or B446_RS08735) or (B446_RS31140 or B446_RS16925 or B446_RS03220 or B446_RS18740) or (B446_RS31140 or B446_RS32795 or B446_RS16925 or B446_RS28085 or B446_RS34465 or B446_RS33825 or B446_RS12595 or B446_RS01535 or B446_RS27945 or B446_RS03220 or B446_RS00900 or B446_RS04665 or B446_RS08735 or B446_RS29210 or B446_RS29215) or (B446_RS30225 or B446_RS11125 or B446_RS31140 or B446_RS04095 or B446_RS21500 or B446_RS13190) or (B446_RS30225 or B446_RS11125 or B446_RS31140 or B446_RS17195 or B446_RS16925 or B446_RS28085 or B446_RS21500 or B446_RS12595 or B446_RS13305 or B446_RS27945 or B446_RS00420 or B446_RS03220 or B446_RS34950 or B446_RS17075 or B446_RS04665 or B446_RS08735 or B446_RS13190 or B446_RS18740 or B446_RS29210 or B446_RS29215) or (B446_RS31140 or B446_RS17195 or B446_RS16925 or B446_RS28085 or B446_RS13400 or B446_RS12595 or B446_RS27945 or B446_RS00420 or B446_RS03220 or B446_RS34950 or B446_RS17075 or B446_RS04665 or B446_RS08735 or B446_RS29215)

2. fatty-acid-CoA ligase (hexadecenoate) (FACOAL161)
   ATP + CoA + Hexadecenoate (n-C16:1) => AMP + Hexadecenoyl-CoA (n-C16:1CoA) + Diphosphate  (cytoplasm)
   Genes: (B446_RS31140 or B446_RS17195 or B446_RS16925 or B446_RS28085 or B446_RS12595 or B446_RS13305 or B446_RS27945 or B446_RS03220 or B446_RS17075 or B446_RS04665 or B446_RS29215) or (B446_RS27945 or B446_RS03220 or B446_RS29210) or (B446_RS30225 or B446_RS11125 or B446_RS31140 or B446_RS04095 or B446_RS21500 or B446_RS03220 or B446_RS13190) or (B446_RS31140 or B446_RS01450 or B446_RS33910 or B446_RS17195 or B446_RS32795 or B446_RS16925 or B446_RS28085 or B446_RS33825 or B446_RS32800 or B446_RS23890 or B446_RS12595 or B446_RS01535 or B446_RS13305 or B446_RS27945 or B446_RS00420 or B446_RS03220 or B446_RS34950 or B446_RS04665 or B446_RS08735 or B446_RS18740 or B446_RS29215) or (B446_RS30225 or B446_RS11125 or B446_RS04095 or B446_RS21500 or B446_RS13190) or (B446_RS30225 or B446_RS11125 or B446_RS31140 or B446_RS04095 or B446_RS16925 or B446_RS21500 or B446_RS03220 or B446_RS13190) or (B446_RS31140 or B446_RS17195 or B446_RS16925 or B446_RS03220 or B446_RS04665 or B446_RS08735) or (B446_RS31140 or B446_RS16925 or B446_RS03220 or B446_RS18740) or (B446_RS31140 or B446_RS32795 or B446_RS16925 or B446_RS28085 or B446_RS34465 or B446_RS33825 or B446_RS12595 or B446_RS01535 or B446_RS27945 or B446_RS03220 or B446_RS00900 or B446_RS04665 or B446_RS08735 or B446_RS29210 or B446_RS29215) or (B446_RS30225 or B446_RS11125 or B446_RS31140 or B446_RS04095 or B446_RS21500 or B446_RS13190) or (B446_RS30225 or B446_RS11125 or B446_RS31140 or B446_RS17195 or B446_RS16925 or B446_RS28085 or B446_RS21500 or B446_RS12595 or B446_RS13305 or B446_RS27945 or B446_RS00420 or B446_RS03220 or B446_RS34950 or B446_RS17075 or B446_RS04665 or B446_RS08735 or B446_RS13190 or B446_RS18740 or B446_RS29210 or B446_RS29215) or (B446_RS31140 or B446_RS17195 or B446_RS16925 or B446_RS28085 or B446_RS13400 or B446_RS12595 or B446_RS27945 or B446_RS00420 or B446_RS03220 or B446_RS34950 or B446_RS17075 or B446_RS04665 or B446_RS08735 or B446_RS29215)

3. fatty-acid-CoA ligase (octadecanoate) (FACOAL180), EC 6.2.1.3
   ATP + CoA + octadecanoate (n-C18:0) => AMP + Diphosphate + Stearoyl-CoA (n-C18:0CoA)  (cytoplasm)
   Genes: (B446_RS31140 or B446_RS17195 or B446_RS16925 or B446_RS28085 or B446_RS12595 or B446_RS13305 or B446_RS27945 or B446_RS03220 or B446_RS17075 or B446_RS04665 or B446_RS29215) or (B446_RS27945 or B446_RS03220 or B446_RS29210) or (B446_RS30225 or B446_RS11125 or B446_RS31140 or B446_RS04095 or B446_RS21500 or B446_RS03220 or B446_RS13190) or (B446_RS31140 or B446_RS01450 or B446_RS33910 or B446_RS17195 or B446_RS32795 or B446_RS16925 or B446_RS28085 or B446_RS33825 or B446_RS32800 or B446_RS23890 or B446_RS12595 or B446_RS01535 or B446_RS13305 or B446_RS27945 or B446_RS00420 or B446_RS03220 or B446_RS34950 or B446_RS04665 or B446_RS08735 or B446_RS18740 or B446_RS29215) or (B446_RS30225 or B446_RS11125 or B446_RS04095 or B446_RS21500 or B446_RS13190) or (B446_RS30225 or B446_RS11125 or B446_RS31140 or B446_RS04095 or B446_RS16925 or B446_RS21500 or B446_RS03220 or B446_RS13190) or (B446_RS31140 or B446_RS17195 or B446_RS16925 or B446_RS03220 or B446_RS04665 or B446_RS08735) or (B446_RS31140 or B446_RS16925 or B446_RS03220 or B446_RS18740) or (B446_RS31140 or B446_RS32795 or B446_RS16925 or B446_RS28085 or B446_RS34465 or B446_RS33825 or B446_RS12595 or B446_RS01535 or B446_RS27945 or B446_RS03220 or B446_RS00900 or B446_RS04665 or B446_RS08735 or B446_RS29210 or B446_RS29215) or (B446_RS30225 or B446_RS11125 or B446_RS31140 or B446_RS04095 or B446_RS21500 or B446_RS13190) or (B446_RS30225 or B446_RS11125 or B446_RS31140 or B446_RS17195 or B446_RS16925 or B446_RS28085 or B446_RS21500 or B446_RS12595 or B446_RS13305 or B446_RS27945 or B446_RS00420 or B446_RS03220 or B446_RS34950 or B446_RS17075 or B446_RS04665 or B446_RS08735 or B446_RS13190 or B446_RS18740 or B446_RS29210 or B446_RS29215) or (B446_RS31140 or B446_RS17195 or B446_RS16925 or B446_RS28085 or B446_RS13400 or B446_RS12595 or B446_RS27945 or B446_RS00420 or B446_RS03220 or B446_RS34950 or B446_RS17075 or B446_RS04665 or B446_RS08735 or B446_RS29215)

4. fatty-acid-CoA ligase (octadecenoate) (FACOAL181)
   ATP + CoA + octadecenoate (n-C18:1) => AMP + Octadecenoyl-CoA (n-C18:1CoA) + Diphosphate  (cytoplasm)
   Genes: (B446_RS31140 or B446_RS17195 or B446_RS16925 or B446_RS28085 or B446_RS12595 or B446_RS13305 or B446_RS27945 or B446_RS03220 or B446_RS17075 or B446_RS04665 or B446_RS29215) or (B446_RS27945 or B446_RS03220 or B446_RS29210) or (B446_RS30225 or B446_RS11125 or B446_RS31140 or B446_RS04095 or B446_RS21500 or B446_RS03220 or B446_RS13190) or (B446_RS31140 or B446_RS01450 or B446_RS33910 or B446_RS17195 or B446_RS32795 or B446_RS16925 or B446_RS28085 or B446_RS33825 or B446_RS32800 or B446_RS23890 or B446_RS12595 or B446_RS01535 or B446_RS13305 or B446_RS27945 or B446_RS00420 or B446_RS03220 or B446_RS34950 or B446_RS04665 or B446_RS08735 or B446_RS18740 or B446_RS29215) or (B446_RS30225 or B446_RS11125 or B446_RS04095 or B446_RS21500 or B446_RS13190) or (B446_RS30225 or B446_RS11125 or B446_RS31140 or B446_RS04095 or B446_RS16925 or B446_RS21500 or B446_RS03220 or B446_RS13190) or (B446_RS31140 or B446_RS17195 or B446_RS16925 or B446_RS03220 or B446_RS04665 or B446_RS08735) or (B446_RS31140 or B446_RS16925 or B446_RS03220 or B446_RS18740) or (B446_RS31140 or B446_RS32795 or B446_RS16925 or B446_RS28085 or B446_RS34465 or B446_RS33825 or B446_RS12595 or B446_RS01535 or B446_RS27945 or B446_RS03220 or B446_RS00900 or B446_RS04665 or B446_RS08735 or B446_RS29210 or B446_RS29215) or (B446_RS30225 or B446_RS11125 or B446_RS31140 or B446_RS04095 or B446_RS21500 or B446_RS13190) or (B446_RS30225 or B446_RS11125 or B446_RS31140 or B446_RS17195 or B446_RS16925 or B446_RS28085 or B446_RS21500 or B446_RS12595 or B446_RS13305 or B446_RS27945 or B446_RS00420 or B446_RS03220 or B446_RS34950 or B446_RS17075 or B446_RS04665 or B446_RS08735 or B446_RS13190 or B446_RS18740 or B446_RS29210 or B446_RS29215) or (B446_RS31140 or B446_RS17195 or B446_RS16925 or B446_RS28085 or B446_RS13400 or B446_RS12595 or B446_RS27945 or B446_RS00420 or B446_RS03220 or B446_RS34950 or B446_RS17075 or B446_RS04665 or B446_RS08735 or B446_RS29215)

5. fatty-acid-CoA ligase (octanoate) (FACOAL80), EC 6.2.1.3
   ATP + CoA + octanoate (n-C8:0) => AMP + Octanoyl-CoA (n-C8:0CoA) + Diphosphate  (cytoplasm)
   Genes: (B446_RS31140 or B446_RS17195 or B446_RS16925 or B446_RS28085 or B446_RS12595 or B446_RS13305 or B446_RS27945 or B446_RS03220 or B446_RS17075 or B446_RS04665 or B446_RS29215) or (B446_RS27945 or B446_RS03220 or B446_RS29210) or (B446_RS30225 or B446_RS11125 or B446_RS31140 or B446_RS04095 or B446_RS21500 or B446_RS03220 or B446_RS13190) or (B446_RS31140 or B446_RS01450 or B446_RS33910 or B446_RS17195 or B446_RS32795 or B446_RS16925 or B446_RS28085 or B446_RS33825 or B446_RS32800 or B446_RS23890 or B446_RS12595 or B446_RS01535 or B446_RS13305 or B446_RS27945 or B446_RS00420 or B446_RS03220 or B446_RS34950 or B446_RS04665 or B446_RS08735 or B446_RS18740 or B446_RS29215) or (B446_RS30225 or B446_RS11125 or B446_RS04095 or B446_RS21500 or B446_RS13190) or (B446_RS30225 or B446_RS11125 or B446_RS31140 or B446_RS04095 or B446_RS16925 or B446_RS21500 or B446_RS03220 or B446_RS13190) or (B446_RS31140 or B446_RS17195 or B446_RS16925 or B446_RS03220 or B446_RS04665 or B446_RS08735) or (B446_RS31140 or B446_RS16925 or B446_RS03220 or B446_RS18740) or (B446_RS31140 or B446_RS32795 or B446_RS16925 or B446_RS28085 or B446_RS34465 or B446_RS33825 or B446_RS12595 or B446_RS01535 or B446_RS27945 or B446_RS03220 or B446_RS00900 or B446_RS04665 or B446_RS08735 or B446_RS29210 or B446_RS29215) or (B446_RS30225 or B446_RS11125 or B446_RS31140 or B446_RS04095 or B446_RS21500 or B446_RS13190) or (B446_RS30225 or B446_RS11125 or B446_RS31140 or B446_RS17195 or B446_RS16925 or B446_RS28085 or B446_RS21500 or B446_RS12595 or B446_RS13305 or B446_RS27945 or B446_RS00420 or B446_RS03220 or B446_RS34950 or B446_RS17075 or B446_RS04665 or B446_RS08735 or B446_RS13190 or B446_RS18740 or B446_RS29210 or B446_RS29215) or (B446_RS31140 or B446_RS17195 or B446_RS16925 or B446_RS28085 or B446_RS13400 or B446_RS12595 or B446_RS27945 or B446_RS00420 or B446_RS03220 or B446_RS34950 or B446_RS17075 or B446_RS04665 or B446_RS08735 or B446_RS29215)

Genes: B446_RS31140, B446_RS17195, B446_RS16925, B446_RS28085, B446_RS12595, B446_RS13305, B446_RS27945, B446_RS03220, B446_RS17075, B446_RS04665, B446_RS29215, B446_RS29210, B446_RS30225, B446_RS11125, B446_RS04095, B446_RS21500, B446_RS13190, B446_RS01450, B446_RS33910, B446_RS32795, B446_RS33825, B446_RS32800, B446_RS23890, B446_RS01535, B446_RS00420, B446_RS34950, B446_RS08735, B446_RS18740, B446_RS34465, B446_RS00900, B446_RS13400